Nitrogen metabolism in an organism or community that the file does not name
Subsystem of SRR9219929.asm1 (Gibbons-Lab/2021_microbiome_course_data), a genome-scale metabolic model of an organism or community that the file does not name. It holds 18 reactions and 15 genes.
The model file names no subsystems; reactions are grouped by the subsystem or pathway that their identifiers have in BiGG, VMH, KEGG or MetaCyc, so a group may be only a fragment of its pathway.

1. Agmatine deaminase (AGMDA), EC 3.5.3.12
   Agmatine + H2O => N-Carbamoylputrescine + Ammonium  (cytosol)
   Genes: k141_41_41

2. N-carbamoylputrescine amidohydrolase (CBPAH)
   N-Carbamoylputrescine + 2 H2O + H+ => Bicarbonate + Ammonium + Putrescine  (cytosol)
   Genes: k141_41_42

3. Urea carboxylase (UREASE), EC 6.3.4.6
   ATP + Bicarbonate + Urea <=> ADP + Allophanate + H+ + Phosphate  (cytosol)
   Genes: k141_47_30 or k141_87_3

4. Allophanate hydrolase (ALPHNH), EC 3.5.1.54
   Allophanate + H2O + 3 H+ => 2 CO2 + 2 Ammonium  (cytosol)
   Genes: k141_47_30 or k141_87_2 or k141_87_3 or (k141_87_2 and k141_87_3)

5. Allantoinase (ALLTN), EC 3.5.2.5
   Allantoin + H2O => Allantoate + H+  (cytosol)
   Genes: k141_229_27 or k141_243_22

6. Allantoate amidinohydrolase (ALLTAMH2)
   Allantoate + H2O + 2 H+ => CO2 + Ammonium + S-ureidoglycine  (cytosol)

7. Ureidoglycine aminohydrolase (UGCIAMH)
   H2O + S-ureidoglycine => Ammonium + (-)-Ureidoglycolate  (cytosol)
   Genes: k141_208_7

8. Ureidoglycolate hydrolase (UGLYCH), EC 3.5.1.116, 3.5.3.19
   H2O + 2 H+ + (-)-Ureidoglycolate => CO2 + Glyoxylate + 2 Ammonium  (cytosol)

9. Carbamate kinase (CBMKr), EC 2.7.2.2
   ATP + CO2 + Ammonium <=> ADP + Carbamoyl phosphate + 2 H+  (cytosol)
   Genes: k141_246_12

10. NADH:flavorubredoxin oxidoreductase (NHFRBO), EC 1.7.1.14
   H+ + Nicotinamide adenine dinucleotide - reduced + 2 Nitric oxide => H2O + Nitrous oxide + Nicotinamide adenine dinucleotide  (cytosol)
   Genes: k141_121_9

11. Nitrous oxide reductase (nadh) (N2OR), EC 1.7.99.6
   H+ + Nitrous oxide + Nicotinamide adenine dinucleotide - reduced => H2O + Nitrogen + Nicotinamide adenine dinucleotide  (cytosol)
   Genes: k141_140_5

12. Nitrate reductase (Ubiquinol-8) (NO3R1bpp)
   Nitrate [periplasm] + Ubiquinol-8 [cytosol] => H2O [periplasm] + Nitrite [periplasm] + Ubiquinone-8 [cytosol]

13. Nitrite Reductase (Ubiquinole-8, periplasm) (NTRIR3pp)
   2 H+ [periplasm] + Nitrite [periplasm] + 3 Ubiquinol-8 [cytosol] => 2 H2O [periplasm] + Ammonium [periplasm] + 3 Ubiquinone-8 [cytosol]

14. Nitric oxide dioxygenase (NODOx), EC 1.14.12.17
   Nicotinamide adenine dinucleotide - reduced + 2 Nitric oxide + 2 O2 => H+ + Nicotinamide adenine dinucleotide + 2 Nitrate  (cytosol)
   Genes: k141_213_42

15. Nitrate reductase (NADH) (NITR), EC 1.7.1.1, 1.7.1.2
   H+ + Nicotinamide adenine dinucleotide - reduced + Nitrate => H2O + Nicotinamide adenine dinucleotide + Nitrite  (cytosol)
   Genes: k141_213_42 or k141_285_38

16. Nitric oxide dioxygenase (NODOy), EC 1.14.12.17
   Nicotinamide adenine dinucleotide phosphate - reduced + 2 Nitric oxide + 2 O2 => H+ + Nicotinamide adenine dinucleotide phosphate + 2 Nitrate  (cytosol)
   Genes: k141_213_42

17. Glutamate dehydrogenase (NAD) (GDH1), EC 1.4.1.2, 1.4.1.3, 1.4.1.4
   L-Glutamate + H2O + Nicotinamide adenine dinucleotide <=> 2-Oxoglutarate + 2 H+ + Nicotinamide adenine dinucleotide - reduced + Ammonia  (cytosol)
   Genes: k141_120_7

18. L-glutamate ferredoxin oxidoreductase (GLMS_syn), EC 1.4.7.1
   2-Oxoglutarate + 2 Reduced ferredoxin + L-Glutamine + 2 H+ => 2 Oxidized ferredoxin + 2 L-Glutamate  (cytosol)
   Genes: k141_47_16

Genes: k141_41_41, k141_229_27, k141_243_22, k141_47_30, k141_87_2, k141_87_3, k141_246_12, k141_41_42, k141_120_7, k141_47_16, k141_140_5, k141_121_9, k141_213_42, k141_285_38, k141_208_7